Phenylobacterium-zucineum (paromita98/RECONSTRUCTION-OF-GENOME-SCALE-METABOLIC-MODEL): S-methyl-5-thio-alpha-D-ribose 1-phosphate degradation III
Organism: Phenylobacterium zucineum
6 reactions and 3 genes.

- MTTL + O-Acetyl-L-homoserine → H+ + L-Methionine + Acetate in the cytosol. O-acetyl-L-homoserine:methanethiol 3-amino-3-carboxypropyltransferase (EC 2.5.1.49), encoded by NC_011144_1_2050760_2049498 or NC_011144_1_3358276_3359415.
- O-Acetyl-L-homoserine + H2S → Acetate + Homocysteine in the cytosol. O-acetyl-L-homoserine:hydrogen sulfide S-(3-amino-3-carboxypropyl)transferase (EC 2.5.1.49), encoded by NC_011144_1_2050760_2049498 or NC_011144_1_3358276_3359415.
- methylthioribose-1-phosphate ⇌ methylthioribulose-1-phosphate in the cytosol. 5-Methylthio-5-deoxy-D-ribose-1-phosphate ketol-isomerase (EC 5.3.1.23), no gene assigned.
- O-Acetyl-L-serine + H2S2O3 + trdrd → H+ + Acetate + Sulfite + L-Cysteine + trdox in the cytosol. O3-acetyl-L-serine:thiosulfate 2-amino-2-carboxyethyltransferase (reducing, L-cysteine-forming) (EC 2.5.1.49), encoded by NC_011144_1_2050760_2049498 or NC_011144_1_3358276_3359415 or NC_011144_1_3800440_3799517.
- 5-Deoxyribose-1-phosphate ⇌ 5-deoxy-D-ribulose-1-phosphate-c0 in the cytosol. S-methyl-5-thioribose-1-phosphate isomerase (EC 5.3.1.23), no gene assigned.
- 5-deoxy-D-ribulose-1-phosphate-c0 ⇌ Acetaldehyde + Glycerone-phosphate in the cytosol. 5-deoxyribulose-1-phosphate aldolase (EC 4.1.2.62), no gene assigned.